AGORA2 Staphylococcus aureus subsp aureus H29, a genome-scale metabolic model of Staphylococcus aureus subsp aureus H29: subsystems with one or two reactions

Polycyclic aromatic hydrocarbon degradation
1. Salicylate hydroxylase (EC 1.14.13.1) (1H2NPTH)
   1-Hydroxy-2-naphthoate + 2 H+ + NADH + O2 => 1,2-Naphthalenediol + CO2 + H2O + NAD+  (cytosol)
   Genes: D835_RS0106345
2. salicylate,NADH:oxygen oxidoreductase (1-hydroxylating, decarboxylating) (SALCACD), EC 1.14.13.1
   H+ + NADH + O2 + Salicylic acid, o-Hydroxybenzoic acid => Catechol + CO2 + H2O + NAD+  (cytosol)
   Genes: D835_RS0106345

Benzoate degradation
1. 4-oxalocrotonate tautomerase (2HMCOXT), EC 5.3.2.6
   2-Hydroxymuconate <=> 4-Oxalocrotonate  (cytosol)
   Genes: D835_RS0105270

Vitamin B6 metabolism
1. 4-Hydroxy-L-threonine synthase (4HTHRS), EC 4.2.3.1
   H2O + O-Phospho-4-hydroxy-L-threonine => 4-Hydroxy-L-threonine + phosphate  (cytosol)
   Genes: D835_RS0105070
2. Pyridoxine biosynthesis glutamine amidotransferase (PLPS), EC 2.4.2.-
   Glyceraldehyde 3-phosphate + L-glutamine + D-ribulose 5-phosphate(2-) => L-glutamate + 3 H2O + H+ + phosphate + Pyridoxal 5-phosphate  (cytosol)
   Genes: D835_RS0112925 or D835_RS0112920

Aminobenzoate degradation
1. 4-Nitrophenyl phosphate phosphohydrolase (4NTPPH2), EC 3.1.3.1, 3.1.3.2, 3.1.3.41
   4-nitrophenyl phosphate(2-) + H2O => H+ + phosphate + 4-Hydroxynitrobenzene, p-Nitrophenol  (cytosol)
   Genes: D835_RS0106995
2. Acylamide aminohydrolase (BZAMAH), EC 3.5.1.4
   Benzamide + H2O => benzoate + Ammonium  (cytosol)
   Genes: D835_RS0100915

Methane metabolism
1. D-arabino-3-Hexulose 6-phosphate formaldehyde-lyase (AB6P3HXLL), EC 4.1.2.43
   formaldehyde + D-ribulose 5-phosphate(2-) <=> D-arabino-6-Phospho-hex-3-ulose  (cytosol)
   Genes: D835_RS0111365
2. 6-phospho-3-hexuloisomerase (6P3HXI), EC 5.3.1.27
   D-arabino-6-Phospho-hex-3-ulose <=> D-Fructose 6-phosphate  (cytosol)
   Genes: D835_RS0111370

Oxidative phosphorylation
1. Cytochrome Cbb3 oxidase (Ubiquinol) (CCOuq), EC 1.10.3.10
   4 H+ [cytosol] + 0.5 O2 [cytosol] + Ubiquinol-8 [cytosol] => H2O [cytosol] + 4 H+ [extracellular space] + Ubiquinone-8 [cytosol]
   Genes: 1258575.3.79_10.peg or 1258575.3.80_9.peg or 1258575.3.81_11.peg or 1258575.3.82_12.peg
2. Inorganic Diphosphatase (PPA), EC 3.6.1.1
   H2O + Diphosphate => H+ + 2 phosphate  (cytosol)
   Genes: D835_RS0101420

tRNA Charging
1. glutamyl-tRNA reductase (GLUTRR), EC 1.2.1.70
   L-Glutamyl-tRNA(Glu) + H+ + NADPH => L-Glutamate 1-semialdehyde + NADP+ + tRNA (Glu)  (cytosol)
   Genes: D835_RS0109220
2. Glutamyl-tRNA synthetase (GLUTRS), EC 6.1.1.17
   ATP + L-glutamate + tRNA (Glu) => AMP + L-Glutamyl-tRNA(Glu) + Diphosphate  (cytosol)
   Genes: D835_RS0112970

Miscellaneous
1. Carboxylic Acid Dissociation (H2CO3D), EC 4.2.1.1
   CO2 + H2O <=> H+ + Bicarbonate  (cytosol)

Selenoamino acid metabolism
1. Cystathionine Gamma-Lyase (HMR_7137), EC 4.4.1.1
   H2O + selenomethionine <=> 2-Oxobutanoate + Methaneselenol + Ammonium  (cytosol)
   Genes: 1258575.3.1914.peg

Biosynthesis of siderophore group nonribosomal peptides
1. isochorismatase (ICHORT), EC 3.3.2.1
   H2O + Isochorismate => 2,3-Dihydro-2,3-dihydroxybenzoate + Pyruvate  (cytosol)
   Genes: D835_RS0111970

Nitrogen metabolism
1. nitric oxide dioxygenase (NODOx), EC 1.14.12.17
   NADH + 2 Nitric oxide + 2 O2 => H+ + NAD+ + 2 Nitrate  (cytosol)
   Genes: 1258575.3.108_88.peg
2. nitric oxide dioxygenase (NODOy), EC 1.14.12.17
   NADPH + 2 Nitric oxide + 2 O2 => H+ + NADP+ + 2 Nitrate  (cytosol)
   Genes: 1258575.3.108_88.peg

Lipoate metabolism
1. RE1944 (RE1944C), EC 2.3.1.65
   ATP + Lipoate <=> lipoyl-AMP(1-) + Diphosphate  (cytosol)
   Genes: D835_RS0110115 or D835_RS0100280

Sulfur metabolism
1. sulfite reductase (NADPH2) (SULRi), EC 1.8.1.2
   5 H+ + 3 NADPH + Sulfite => 3 H2O + Hydrogen sulfide + 3 NADP+  (cytosol)
   Genes: 1258575.3.1276_15.peg
2. Thioredoxin reductase (EC 1.8.1.9) (TRDRr)
   H+ + NADPH + Oxidized thioredoxin <=> NADP+ + Reduced thioredoxin  (cytosol)
   Genes: D835_RS0114620 or D835_RS0103740 or D835_RS0106000

Others
1. Peptide-methionine thioredoxin-disulfide S-oxidoreductase (TRDOXOX)
   H2O + Peptide-L-methionine + Oxidized thioredoxin <=> Peptide-L-methionine (R)-S-oxide + Reduced thioredoxin  (cytosol)
   Genes: D835_RS0112610